A KEGG organism pathway
Organism: Zalophus californianus (California sea lion) (Eukaryotes > Animals > Mammals > Carnivora) (part 1 of 2)
Projected from a reference pathway through KEGG orthologs, so not all of it need apply to this organism.

## Reaction sequence 1
(1) Acetyl-[acyl-carrier protein] + Malonyl-[acyl-carrier protein] => Acetoacetyl-[acp]. Acetyl-[acyl-carrier protein] + Malonyl-[acyl-carrier protein] <=> Acetoacetyl-[acp] + CO2 + Acyl-carrier protein (R04355, EC 2.3.1.179, 2.3.1.85). Catalysed by fatty acid synthase, animal type: FASN (113939482); 3-oxoacyl-[acyl-carrier-protein] synthase II: OXSM (113916671).
(2) Acetoacetyl-[acp] => (3R)-3-Hydroxybutanoyl-[acyl-carrier protein]. (3R)-3-Hydroxybutanoyl-[acyl-carrier protein] + NADP+ <=> Acetoacetyl-[acp] + NADPH + H+ (R04533, EC 2.3.1.85, 1.1.1.-). Catalysed by fatty acid synthase, animal type: FASN; carbonyl reductase 4 / 3-oxoacyl-[acyl-carrier protein] reductase beta subunit: CBR4 (113925733).
(3) (3R)-3-Hydroxybutanoyl-[acyl-carrier protein] => But-2-enoyl-[acyl-carrier protein]. (3R)-3-Hydroxybutanoyl-[acyl-carrier protein] <=> But-2-enoyl-[acyl-carrier protein] + H2O (R04428, EC 2.3.1.85, 4.2.1.-). Catalysed by fatty acid synthase, animal type: FASN; 3-hydroxyacyl-thioester dehydratase, animal type: HTD2 (113918765).
(4) But-2-enoyl-[acyl-carrier protein] => Butyryl-[acp]. Butyryl-[acp] + NADP+ <=> But-2-enoyl-[acyl-carrier protein] + NADPH + H+ (R04430, EC 2.3.1.85, 1.3.1.-). Catalysed by fatty acid synthase, animal type: FASN; mitochondrial enoyl-[acyl-carrier protein] reductase / trans-2-enoyl-CoA reductase: MECR (113909554).
(5) Butyryl-[acp] + Malonyl-[acyl-carrier protein] => 3-Oxohexanoyl-[acp]. Butyryl-[acp] + Malonyl-[acyl-carrier protein] <=> 3-Oxohexanoyl-[acp] + CO2 + Acyl-carrier protein (R04952, EC 2.3.1.179, 2.3.1.85). Catalysed by fatty acid synthase, animal type: FASN; 3-oxoacyl-[acyl-carrier-protein] synthase II: OXSM.
(6) 3-Oxohexanoyl-[acp] => (3R)-3-Hydroxyhexanoyl-[acyl-carrier protein]. (3R)-3-Hydroxyhexanoyl-[acyl-carrier protein] + NADP+ <=> 3-Oxohexanoyl-[acp] + NADPH + H+ (R04953, EC 2.3.1.85, 1.1.1.-). Catalysed by fatty acid synthase, animal type: FASN; carbonyl reductase 4 / 3-oxoacyl-[acyl-carrier protein] reductase beta subunit: CBR4.
(7) (3R)-3-Hydroxyhexanoyl-[acyl-carrier protein] => trans-Hex-2-enoyl-[acp]. (3R)-3-Hydroxyhexanoyl-[acyl-carrier protein] <=> trans-Hex-2-enoyl-[acp] + H2O (R04954, EC 2.3.1.85, 4.2.1.-). Catalysed by fatty acid synthase, animal type: FASN; 3-hydroxyacyl-thioester dehydratase, animal type: HTD2.
(8) trans-Hex-2-enoyl-[acp] => Hexanoyl-[acp]. Hexanoyl-[acp] + NADP+ <=> trans-Hex-2-enoyl-[acp] + NADPH + H+ (R04956, EC 2.3.1.85, 1.3.1.-). Catalysed by fatty acid synthase, animal type: FASN; mitochondrial enoyl-[acyl-carrier protein] reductase / trans-2-enoyl-CoA reductase: MECR.
(9) Hexanoyl-[acp] + Malonyl-[acyl-carrier protein] => 3-Oxooctanoyl-[acp]. Hexanoyl-[acp] + Malonyl-[acyl-carrier protein] <=> 3-Oxooctanoyl-[acp] + CO2 + Acyl-carrier protein (R04957, EC 2.3.1.179, 2.3.1.85). Catalysed by fatty acid synthase, animal type: FASN; 3-oxoacyl-[acyl-carrier-protein] synthase II: OXSM.
(10) 3-Oxooctanoyl-[acp] => (3R)-3-Hydroxyoctanoyl-[acyl-carrier protein]. (3R)-3-Hydroxyoctanoyl-[acyl-carrier protein] + NADP+ <=> 3-Oxooctanoyl-[acp] + NADPH + H+ (R04536, EC 2.3.1.85, 1.1.1.-). Catalysed by fatty acid synthase, animal type: FASN; carbonyl reductase 4 / 3-oxoacyl-[acyl-carrier protein] reductase beta subunit: CBR4.
(11) (3R)-3-Hydroxyoctanoyl-[acyl-carrier protein] => trans-Oct-2-enoyl-[acp]. (3R)-3-Hydroxyoctanoyl-[acyl-carrier protein] <=> trans-Oct-2-enoyl-[acp] + H2O (R04537, EC 2.3.1.85, 4.2.1.-). Catalysed by fatty acid synthase, animal type: FASN; 3-hydroxyacyl-thioester dehydratase, animal type: HTD2.
(12) trans-Oct-2-enoyl-[acp] => Octanoyl-[acp]. Octanoyl-[acp] + NADP+ <=> trans-Oct-2-enoyl-[acp] + NADPH + H+ (R04959, EC 2.3.1.85, 1.3.1.-). Catalysed by fatty acid synthase, animal type: FASN; mitochondrial enoyl-[acyl-carrier protein] reductase / trans-2-enoyl-CoA reductase: MECR.
(13) Octanoyl-[acp] + Malonyl-[acyl-carrier protein] => 3-Oxodecanoyl-[acp]. Octanoyl-[acp] + Malonyl-[acyl-carrier protein] <=> 3-Oxodecanoyl-[acp] + CO2 + Acyl-carrier protein (R04960, EC 2.3.1.179, 2.3.1.85). Catalysed by fatty acid synthase, animal type: FASN; 3-oxoacyl-[acyl-carrier-protein] synthase II: OXSM.
(14) 3-Oxodecanoyl-[acp] => (3R)-3-Hydroxydecanoyl-[acyl-carrier protein]. (3R)-3-Hydroxydecanoyl-[acyl-carrier protein] + NADP+ <=> 3-Oxodecanoyl-[acp] + NADPH (R04534, EC 2.3.1.85, 1.1.1.-). Catalysed by fatty acid synthase, animal type: FASN; carbonyl reductase 4 / 3-oxoacyl-[acyl-carrier protein] reductase beta subunit: CBR4.
(15) (3R)-3-Hydroxydecanoyl-[acyl-carrier protein] => trans-Dec-2-enoyl-[acp]. (3R)-3-Hydroxydecanoyl-[acyl-carrier protein] <=> trans-Dec-2-enoyl-[acp] + H2O (R04535, EC 2.3.1.85, 4.2.1.-). Catalysed by fatty acid synthase, animal type: FASN; 3-hydroxyacyl-thioester dehydratase, animal type: HTD2.
(16) trans-Dec-2-enoyl-[acp] => Decanoyl-[acp]. Decanoyl-[acp] + NADP+ <=> trans-Dec-2-enoyl-[acp] + NADPH + H+ (R04962, EC 2.3.1.85, 1.3.1.-). Catalysed by fatty acid synthase, animal type: FASN; mitochondrial enoyl-[acyl-carrier protein] reductase / trans-2-enoyl-CoA reductase: MECR.
(17) Decanoyl-[acp] + Malonyl-[acyl-carrier protein] => 3-Oxododecanoyl-[acp]. Decanoyl-[acp] + Malonyl-[acyl-carrier protein] <=> 3-Oxododecanoyl-[acp] + CO2 + Acyl-carrier protein (R04963, EC 2.3.1.179, 2.3.1.85). Catalysed by fatty acid synthase, animal type: FASN; 3-oxoacyl-[acyl-carrier-protein] synthase II: OXSM.
(18) 3-Oxododecanoyl-[acp] => (3R)-3-Hydroxydodecanoyl-[acyl-carrier protein]. (3R)-3-Hydroxydodecanoyl-[acyl-carrier protein] + NADP+ <=> 3-Oxododecanoyl-[acp] + NADPH + H+ (R04964, EC 2.3.1.85, 1.1.1.-). Catalysed by fatty acid synthase, animal type: FASN; carbonyl reductase 4 / 3-oxoacyl-[acyl-carrier protein] reductase beta subunit: CBR4.
(19) (3R)-3-Hydroxydodecanoyl-[acyl-carrier protein] => trans-Dodec-2-enoyl-[acp]. (3R)-3-Hydroxydodecanoyl-[acyl-carrier protein] <=> trans-Dodec-2-enoyl-[acp] + H2O (R04965, EC 2.3.1.85, 4.2.1.-). Catalysed by fatty acid synthase, animal type: FASN; 3-hydroxyacyl-thioester dehydratase, animal type: HTD2.
(20) trans-Dodec-2-enoyl-[acp] => Dodecanoyl-[acyl-carrier protein]. Dodecanoyl-[acyl-carrier protein] + NADP+ <=> trans-Dodec-2-enoyl-[acp] + NADPH + H+ (R04725, EC 2.3.1.85, 1.3.1.-). Catalysed by fatty acid synthase, animal type: FASN; mitochondrial enoyl-[acyl-carrier protein] reductase / trans-2-enoyl-CoA reductase: MECR.
(21) Dodecanoyl-[acyl-carrier protein] + Malonyl-[acyl-carrier protein] => 3-Oxotetradecanoyl-[acp]. Dodecanoyl-[acyl-carrier protein] + Malonyl-[acyl-carrier protein] <=> 3-Oxotetradecanoyl-[acp] + CO2 + Acyl-carrier protein (R04726, EC 2.3.1.179, 2.3.1.85). Catalysed by fatty acid synthase, animal type: FASN; 3-oxoacyl-[acyl-carrier-protein] synthase II: OXSM.
(22) 3-Oxotetradecanoyl-[acp] => (3R)-3-Hydroxytetradecanoyl-[acyl-carrier protein]. (3R)-3-Hydroxytetradecanoyl-[acyl-carrier protein] + NADP+ <=> 3-Oxotetradecanoyl-[acp] + NADPH + H+ (R04566, EC 2.3.1.85, 1.1.1.-). Catalysed by fatty acid synthase, animal type: FASN; carbonyl reductase 4 / 3-oxoacyl-[acyl-carrier protein] reductase beta subunit: CBR4.
(23) (3R)-3-Hydroxytetradecanoyl-[acyl-carrier protein] => trans-Tetradec-2-enoyl-[acp]. (3R)-3-Hydroxytetradecanoyl-[acyl-carrier protein] <=> trans-Tetradec-2-enoyl-[acp] + H2O (R04568, EC 2.3.1.85, 4.2.1.-). Catalysed by fatty acid synthase, animal type: FASN; 3-hydroxyacyl-thioester dehydratase, animal type: HTD2.
(24) trans-Tetradec-2-enoyl-[acp] => Tetradecanoyl-[acp]. Tetradecanoyl-[acp] + NADP+ <=> trans-Tetradec-2-enoyl-[acp] + NADPH + H+ (R04967, EC 2.3.1.85, 1.3.1.-). Catalysed by fatty acid synthase, animal type: FASN; mitochondrial enoyl-[acyl-carrier protein] reductase / trans-2-enoyl-CoA reductase: MECR.
(25) Tetradecanoyl-[acp] + Malonyl-[acyl-carrier protein] => 3-Oxohexadecanoyl-[acp]. Tetradecanoyl-[acp] + Malonyl-[acyl-carrier protein] <=> 3-Oxohexadecanoyl-[acp] + CO2 + Acyl-carrier protein (R04968, EC 2.3.1.179, 2.3.1.85). Catalysed by fatty acid synthase, animal type: FASN; 3-oxoacyl-[acyl-carrier-protein] synthase II: OXSM.
(26) 3-Oxohexadecanoyl-[acp] => (3R)-3-Hydroxypalmitoyl-[acyl-carrier protein]. (3R)-3-Hydroxypalmitoyl-[acyl-carrier protein] + NADP+ <=> 3-Oxohexadecanoyl-[acp] + NADPH + H+ (R04543, EC 2.3.1.85, 1.1.1.-). Catalysed by fatty acid synthase, animal type: FASN; carbonyl reductase 4 / 3-oxoacyl-[acyl-carrier protein] reductase beta subunit: CBR4.
(27) (3R)-3-Hydroxypalmitoyl-[acyl-carrier protein] => trans-Hexadec-2-enoyl-[acp]. (3R)-3-Hydroxypalmitoyl-[acyl-carrier protein] <=> trans-Hexadec-2-enoyl-[acp] + H2O (R04544, EC 2.3.1.85, 4.2.1.-). Catalysed by fatty acid synthase, animal type: FASN; 3-hydroxyacyl-thioester dehydratase, animal type: HTD2.
(28) trans-Hexadec-2-enoyl-[acp] => Hexadecanoyl-[acp]. Hexadecanoyl-[acp] + NADP+ <=> trans-Hexadec-2-enoyl-[acp] + NADPH + H+ (R04970, EC 2.3.1.85, 1.3.1.-). Catalysed by fatty acid synthase, animal type: FASN; mitochondrial enoyl-[acyl-carrier protein] reductase / trans-2-enoyl-CoA reductase: MECR.

## Reaction sequence 2
(1) Palmitoyl-CoA => trans-Hexadec-2-enoyl-CoA. Palmitoyl-CoA + FAD <=> trans-Hexadec-2-enoyl-CoA + FADH2 (R01279, EC 1.3.3.6, 1.3.8.7, 1.3.8.8, 1.3.8.9). Catalysed by acyl-CoA oxidase: ACOX3 (113925827), ACOX1 (113939282); acyl-CoA dehydrogenase: ACADM (113931938); long-chain-acyl-CoA dehydrogenase: ACADL (113919326); very long chain acyl-CoA dehydrogenase: ACADVL (113939372).
(2) trans-Hexadec-2-enoyl-CoA <=> (S)-3-Hydroxyhexadecanoyl-CoA. (S)-3-Hydroxyhexadecanoyl-CoA <=> trans-Hexadec-2-enoyl-CoA + H2O (R04738, EC 4.2.1.17). Catalysed by enoyl-CoA hydratase: ECHS1 (113923856); enoyl-CoA hydratase / 3-hydroxyacyl-CoA dehydrogenase / 3,2-trans-enoyl-CoA isomerase: EHHADH (113918332); enoyl-CoA hydratase / long-chain 3-hydroxyacyl-CoA dehydrogenase: HADHA (113938677).
(3) (S)-3-Hydroxyhexadecanoyl-CoA <=> 3-Oxopalmitoyl-CoA. (S)-3-Hydroxyhexadecanoyl-CoA + NAD+ <=> 3-Oxopalmitoyl-CoA + NADH + H+ (R04737, EC 1.1.1.211, 1.1.1.35). Catalysed by 3-hydroxyacyl-CoA dehydrogenase: HADH (113924806); enoyl-CoA hydratase / 3-hydroxyacyl-CoA dehydrogenase / 3,2-trans-enoyl-CoA isomerase: EHHADH; enoyl-CoA hydratase / long-chain 3-hydroxyacyl-CoA dehydrogenase: HADHA.
(4) 3-Oxopalmitoyl-CoA <=> Tetradecanoyl-CoA + Acetyl-CoA. Tetradecanoyl-CoA + Acetyl-CoA <=> CoA + 3-Oxopalmitoyl-CoA (R03991, EC 2.3.1.16). Catalysed by acetyl-CoA acyltransferase 2: ACAA2 (113913091); acetyl-CoA acyltransferase: 113910313, HADHB (113938678); acetyl-CoA acyltransferase 1: ACAA1 (113916492).
(5) Tetradecanoyl-CoA => trans-Tetradec-2-enoyl-CoA. Tetradecanoyl-CoA + FAD <=> trans-Tetradec-2-enoyl-CoA + FADH2 (R03990, EC 1.3.3.6, 1.3.8.7, 1.3.8.8, 1.3.8.9). Catalysed by acyl-CoA oxidase: ACOX3, ACOX1; acyl-CoA dehydrogenase: ACADM; long-chain-acyl-CoA dehydrogenase: ACADL; very long chain acyl-CoA dehydrogenase: ACADVL.
(6) trans-Tetradec-2-enoyl-CoA <=> (S)-3-Hydroxytetradecanoyl-CoA. (S)-3-Hydroxytetradecanoyl-CoA <=> trans-Tetradec-2-enoyl-CoA + H2O (R04740, EC 4.2.1.17). Catalysed by enoyl-CoA hydratase: ECHS1; enoyl-CoA hydratase / 3-hydroxyacyl-CoA dehydrogenase / 3,2-trans-enoyl-CoA isomerase: EHHADH; enoyl-CoA hydratase / long-chain 3-hydroxyacyl-CoA dehydrogenase: HADHA.
(7) (S)-3-Hydroxytetradecanoyl-CoA <=> 3-Oxotetradecanoyl-CoA. (S)-3-Hydroxytetradecanoyl-CoA + NAD+ <=> 3-Oxotetradecanoyl-CoA + NADH (R04739, EC 1.1.1.211, 1.1.1.35). Catalysed by 3-hydroxyacyl-CoA dehydrogenase: HADH; enoyl-CoA hydratase / 3-hydroxyacyl-CoA dehydrogenase / 3,2-trans-enoyl-CoA isomerase: EHHADH; enoyl-CoA hydratase / long-chain 3-hydroxyacyl-CoA dehydrogenase: HADHA.
(8) 3-Oxotetradecanoyl-CoA <=> Lauroyl-CoA + Acetyl-CoA. Lauroyl-CoA + Acetyl-CoA <=> CoA + 3-Oxotetradecanoyl-CoA (R03858, EC 2.3.1.16). Catalysed by acetyl-CoA acyltransferase 2: ACAA2; acetyl-CoA acyltransferase: 113910313, HADHB; acetyl-CoA acyltransferase 1: ACAA1.
(9) Lauroyl-CoA => 2-trans-Dodecenoyl-CoA. Lauroyl-CoA + FAD <=> 2-trans-Dodecenoyl-CoA + FADH2 (R03857, EC 1.3.3.6, 1.3.8.7, 1.3.8.8). Catalysed by acyl-CoA oxidase: ACOX3, ACOX1; acyl-CoA dehydrogenase: ACADM; long-chain-acyl-CoA dehydrogenase: ACADL.
(10) 2-trans-Dodecenoyl-CoA <=> (S)-3-Hydroxydodecanoyl-CoA. (S)-3-Hydroxydodecanoyl-CoA <=> 2-trans-Dodecenoyl-CoA + H2O (R04170, EC 4.2.1.17). Catalysed by enoyl-CoA hydratase: ECHS1; enoyl-CoA hydratase / 3-hydroxyacyl-CoA dehydrogenase / 3,2-trans-enoyl-CoA isomerase: EHHADH; enoyl-CoA hydratase / long-chain 3-hydroxyacyl-CoA dehydrogenase: HADHA.
(11) (S)-3-Hydroxydodecanoyl-CoA <=> 3-Oxododecanoyl-CoA. (S)-3-Hydroxydodecanoyl-CoA + NAD+ <=> 3-Oxododecanoyl-CoA + NADH + H+ (R04741, EC 1.1.1.211, 1.1.1.35). Catalysed by 3-hydroxyacyl-CoA dehydrogenase: HADH; enoyl-CoA hydratase / 3-hydroxyacyl-CoA dehydrogenase / 3,2-trans-enoyl-CoA isomerase: EHHADH; enoyl-CoA hydratase / long-chain 3-hydroxyacyl-CoA dehydrogenase: HADHA.
(12) 3-Oxododecanoyl-CoA <=> Decanoyl-CoA + Acetyl-CoA. Decanoyl-CoA + Acetyl-CoA <=> CoA + 3-Oxododecanoyl-CoA (R04742, EC 2.3.1.16). Catalysed by acetyl-CoA acyltransferase 2: ACAA2; acetyl-CoA acyltransferase: 113910313, HADHB; acetyl-CoA acyltransferase 1: ACAA1.
(13) Decanoyl-CoA => trans-Dec-2-enoyl-CoA. Decanoyl-CoA + FAD <=> trans-Dec-2-enoyl-CoA + FADH2 (R04754, EC 1.3.3.6, 1.3.8.7, 1.3.8.8). Catalysed by acyl-CoA oxidase: ACOX3, ACOX1; acyl-CoA dehydrogenase: ACADM; long-chain-acyl-CoA dehydrogenase: ACADL.
(14) trans-Dec-2-enoyl-CoA <=> (S)-Hydroxydecanoyl-CoA. (S)-Hydroxydecanoyl-CoA <=> trans-Dec-2-enoyl-CoA + H2O (R04744, EC 4.2.1.17). Catalysed by enoyl-CoA hydratase: ECHS1; enoyl-CoA hydratase / 3-hydroxyacyl-CoA dehydrogenase / 3,2-trans-enoyl-CoA isomerase: EHHADH; enoyl-CoA hydratase / long-chain 3-hydroxyacyl-CoA dehydrogenase: HADHA.
(15) (S)-Hydroxydecanoyl-CoA <=> 3-Oxodecanoyl-CoA. (S)-Hydroxydecanoyl-CoA + NAD+ <=> 3-Oxodecanoyl-CoA + NADH + H+ (R04743, EC 1.1.1.211, 1.1.1.35). Catalysed by 3-hydroxyacyl-CoA dehydrogenase: HADH; enoyl-CoA hydratase / 3-hydroxyacyl-CoA dehydrogenase / 3,2-trans-enoyl-CoA isomerase: EHHADH; enoyl-CoA hydratase / long-chain 3-hydroxyacyl-CoA dehydrogenase: HADHA.
(16) 3-Oxodecanoyl-CoA <=> Octanoyl-CoA + Acetyl-CoA. Octanoyl-CoA + Acetyl-CoA <=> CoA + 3-Oxodecanoyl-CoA (R03778, EC 2.3.1.16). Catalysed by acetyl-CoA acyltransferase 2: ACAA2; acetyl-CoA acyltransferase: 113910313, HADHB; acetyl-CoA acyltransferase 1: ACAA1.
(17) Octanoyl-CoA => trans-Oct-2-enoyl-CoA. Octanoyl-CoA + FAD <=> trans-Oct-2-enoyl-CoA + FADH2 (R03777, EC 1.3.3.6, 1.3.8.7, 1.3.8.8). Catalysed by acyl-CoA oxidase: ACOX3, ACOX1; acyl-CoA dehydrogenase: ACADM; long-chain-acyl-CoA dehydrogenase: ACADL.
(18) trans-Oct-2-enoyl-CoA <=> (S)-3-Hydroxyoctanoyl-CoA. (S)-3-Hydroxyoctanoyl-CoA <=> trans-Oct-2-enoyl-CoA + H2O (R04746, EC 4.2.1.17). Catalysed by enoyl-CoA hydratase: ECHS1; enoyl-CoA hydratase / 3-hydroxyacyl-CoA dehydrogenase / 3,2-trans-enoyl-CoA isomerase: EHHADH; enoyl-CoA hydratase / long-chain 3-hydroxyacyl-CoA dehydrogenase: HADHA.
(19) (S)-3-Hydroxyoctanoyl-CoA <=> 3-Oxooctanoyl-CoA. (S)-3-Hydroxyoctanoyl-CoA + NAD+ <=> 3-Oxooctanoyl-CoA + NADH + H+ (R04745, EC 1.1.1.211, 1.1.1.35). Catalysed by 3-hydroxyacyl-CoA dehydrogenase: HADH; enoyl-CoA hydratase / 3-hydroxyacyl-CoA dehydrogenase / 3,2-trans-enoyl-CoA isomerase: EHHADH; enoyl-CoA hydratase / long-chain 3-hydroxyacyl-CoA dehydrogenase: HADHA.
(20) 3-Oxooctanoyl-CoA <=> Hexanoyl-CoA + Acetyl-CoA. Hexanoyl-CoA + Acetyl-CoA <=> CoA + 3-Oxooctanoyl-CoA (R04747, EC 2.3.1.16). Catalysed by acetyl-CoA acyltransferase 2: ACAA2; acetyl-CoA acyltransferase: 113910313, HADHB; acetyl-CoA acyltransferase 1: ACAA1.
(21) Hexanoyl-CoA => trans-Hex-2-enoyl-CoA. Hexanoyl-CoA + FAD <=> trans-Hex-2-enoyl-CoA + FADH2 (R04751, EC 1.3.3.6, 1.3.8.1, 1.3.8.5, 1.3.8.7, 1.3.8.8). Catalysed by acyl-CoA oxidase: ACOX3, ACOX1; butyryl-CoA dehydrogenase: ACADS (113913256); acyl-CoA dehydrogenase: ACADM; long-chain-acyl-CoA dehydrogenase: ACADL; short-chain 2-methylacyl-CoA dehydrogenase: ACADSB (113918458).
(22) trans-Hex-2-enoyl-CoA <=> (S)-Hydroxyhexanoyl-CoA. (S)-Hydroxyhexanoyl-CoA <=> trans-Hex-2-enoyl-CoA + H2O (R04749, EC 4.2.1.17). Catalysed by enoyl-CoA hydratase: ECHS1; enoyl-CoA hydratase / 3-hydroxyacyl-CoA dehydrogenase / 3,2-trans-enoyl-CoA isomerase: EHHADH; enoyl-CoA hydratase / long-chain 3-hydroxyacyl-CoA dehydrogenase: HADHA.
(23) (S)-Hydroxyhexanoyl-CoA <=> 3-Oxohexanoyl-CoA. (S)-Hydroxyhexanoyl-CoA + NAD+ <=> 3-Oxohexanoyl-CoA + NADH + H+ (R04748, EC 1.1.1.211, 1.1.1.35). Catalysed by 3-hydroxyacyl-CoA dehydrogenase: HADH; enoyl-CoA hydratase / 3-hydroxyacyl-CoA dehydrogenase / 3,2-trans-enoyl-CoA isomerase: EHHADH; enoyl-CoA hydratase / long-chain 3-hydroxyacyl-CoA dehydrogenase: HADHA.
(24) 3-Oxohexanoyl-CoA <=> Butanoyl-CoA + Acetyl-CoA. Acetyl-CoA + Butanoyl-CoA <=> CoA + 3-Oxohexanoyl-CoA (R01177, EC 2.3.1.16, 2.3.1.9). Catalysed by acetyl-CoA C-acetyltransferase: ACAT1 (113914278), ACAT2 (113926664); acetyl-CoA acyltransferase 2: ACAA2; acetyl-CoA acyltransferase: 113910313, HADHB; acetyl-CoA acyltransferase 1: ACAA1.

The pathway described above: Fatty acid metabolism - Zalophus californianus (California sea lion)
KEGG pathway zca01212
Class: Pathway map
